Ubiquinone and other terpenoid-quinone biosynthesis in Escherichia coli 5412
Subsystem of AGORA2 Escherichia coli 5412, a genome-scale metabolic model of Escherichia coli 5412, version 2.01. It holds 29 reactions and 19 genes.

- 2-Octaprenyl-3-methyl-6-methoxy-1,4-benzoquinone + NADPH + O2 => H2O + NADP+ + 2-Octaprenyl-3-methyl-5-hydroxy-6-methoxy-1,4-benzoquinone in the cytosol. oxidoreductase (EC 1.14.13.-), encoded by 1005561.3.774_16.peg.
- S-Adenosyl-L-methionine + 2-Octaprenyl-3-methyl-5-hydroxy-6-methoxy-1,4-benzoquinone <=> S-Adenosyl-L-homocysteine + Ubiquinone-8 in the cytosol. 3-demethylubiquinone-9 3-o-methyltransferase (EC 2.1.1.64), encoded by 1005561.3.2956_11.peg or 1005561.3.2956_11.peg.
- S-Adenosyl-L-homocysteine + Menaquinol 7 + NADP+ => 2-Demethylmenaquinone 7 + S-Adenosyl-L-methionine + NADPH in the cytosol. S-adenosylmethione,2-demthylmenaquinone methyltransferase (menaquinone 7), no gene assigned.
- 2-Demethylmenaquinone 7 + CO2 + NADH + Diphosphate => 1,4-Dihydroxy-2-naphthoate + all-trans-Heptaprenyl diphosphate + NAD+ in the cytosol. 1,4-dihydroxy-2-naphthoate polyprenyltransferase (EC 2.5.1.74), no gene assigned.
- 1,4-Dihydroxy-2-naphthoate + Phytyl diphosphate <=> CO2 + Demethylphylloquinone + H+ + Diphosphate in the cytosol. 1,4-dihydroxy-2-naphthoate octaprenyltransferase (EC 2.5.1.74), encoded by WP_001308187.1.
- 1,4-Dihydroxy-2-naphthoate + all-trans-Octaprenyl diphosphate => 2-Demethylmenaquinone 8 + CO2 + H+ + Diphosphate in the cytosol. 1,4-dihydroxy-2-naphthoate octaprenyltransferase, encoded by 1005561.3.4795.peg.
- 2-Demethylmenaquinone 8 + S-Adenosyl-L-methionine <=> S-Adenosyl-L-homocysteine + H+ + Menaquinone 8 in the cytosol. S-adenosylmethione:2-demthylmenaquinone methyltransferase (menaquinone 8), encoded by 1005561.3.4689.peg.
- 1,4-Dihydroxy-2-naphthoate + H+ + all-trans-Octaprenyl diphosphate => 2-Demethylmenaquinol 8 + CO2 + Diphosphate in the cytosol. 1,4-dihydroxy-2-naphthoate octaprenyltransferase (EC 2.5.1.74), encoded by WP_001308187.1.
- 2-Demethylmenaquinol 8 + S-Adenosyl-L-methionine => S-Adenosyl-L-homocysteine + H+ + Menaquinol 8 in the cytosol. S-adenosylmethione:2-demthylmenaquinole methyltransferase (menaquinone 8) (EC 2.1.1.163), no gene assigned.
- 2-Octaprenyl-3-methyl-5-hydroxy-6-methoxy-1,4-benzoquinol + S-Adenosyl-L-methionine => S-Adenosyl-L-homocysteine + H+ + Ubiquinol-8 in the cytosol. 3-Dimethylubiquinonol 3-methyltransferase (EC 2.1.1.64), no gene assigned.
- 2-Octaprenyl-6-hydroxyphenol + S-Adenosyl-L-methionine => 2-Octaprenyl-6-methoxyphenol + S-Adenosyl-L-homocysteine + H+ in the cytosol. 2-octaprenyl-6-hydroxyphenol methylase (EC 2.1.1.222, 2.1.1.64), encoded by 1005561.3.2956_11.peg or 1005561.3.2956_11.peg.
- 2-Octaprenyl-6-methoxyphenol + O2 => 2-Octaprenyl-6-methoxy-1,4-benzoquinone + H2O in the cytosol. 2-octaprenyl-6-methoxyphenol hydroxylase (EC 1.14.13.-), encoded by 1005561.3.3658.peg.
- 2-Octaprenyl-6-methoxyphenol + 2 ATP + 3 H2O + NAD+ => 2-Octaprenyl-6-methoxy-1,4-benzoquinol + 2 ADP + 3 H+ + NADH + 2 phosphate in the cytosol. 2-octaprenyl-6-methoxyphenol hydroxylase (anaerobic) (EC 1.14.13.-), no gene assigned.
- 2-Octaprenyl-6-methoxy-1,4-benzoquinol + S-Adenosyl-L-methionine => 2-Octaprenyl-3-methyl-6-methoxy- 1,4-benzoquinol + S-Adenosyl-L-homocysteine + H+ in the cytosol. 2-Octaprenyl-6-methoxy-benzoquinol methylase (EC 2.1.1.201), no gene assigned.
- 2-Octaprenyl-3-methyl-6-methoxy- 1,4-benzoquinol + 2 ATP + 3 H2O + NAD+ => 2-Octaprenyl-3-methyl-5-hydroxy-6-methoxy-1,4-benzoquinol + 2 ADP + 3 H+ + NADH + 2 phosphate in the cytosol. 2-Octaprenyl-3-methyl-6-methoxy-1,4-benzoquinol hydroxylase (anaerobic) (EC 1.14.13.-), no gene assigned.
- chorismate => 4-hydroxybenzoate + Pyruvate in the cytosol. Chorismate pyruvate lyase (EC 4.1.3.40), encoded by 1005561.3.4908_1.peg.
- 4-hydroxybenzoate + all-trans-Octaprenyl diphosphate => 3-Octaprenyl-4-hydroxybenzoate + Diphosphate in the cytosol. Hydroxybenzoate octaprenyltransferase (EC 2.5.1.39), encoded by 1005561.3.4909_4.peg.
- 3-Octaprenyl-4-hydroxybenzoate + H+ => 2-Octaprenylphenol + CO2 in the cytosol. Octaprenyl-hydroxybenzoate decarboxylase (EC 4.1.1.-), encoded by 1005561.3.4697_6.peg.
- 2-Octaprenylphenol + H+ + NADPH + O2 => 2-Octaprenyl-6-hydroxyphenol + H2O + NADP+ in the cytosol. R04987 (EC 1.14.13.-), encoded by 1005561.3.3657.peg.
- 2-Octaprenylphenol + 2 ATP + 3 H2O + NAD+ => 2-Octaprenyl-6-hydroxyphenol + 2 ADP + 3 H+ + NADH + 2 phosphate in the cytosol. 2-Octaprenylphenol hydroxylase (anaerobic), no gene assigned.
- 2-Oxoglutarate + H+ + Isochorismate <=> 2-Succinyl-6-hydroxy-2,4-cyclohexadiene-1-carboxylate + CO2 + Pyruvate in the cytosol. 2 succinyl 6 hydroxy 2 4 cyclohexadiene 1 carboxylate synthase (EC 4.2.99.20, 2.2.1.9), no gene assigned.
- 2-Succinyl-6-hydroxy-2,4-cyclohexadiene-1-carboxylate => H2O + o-Succinylbenzoate in the cytosol. O-succinylbenzoate-CoA synthase (EC 4.2.1.-), encoded by 1005561.3.2990.peg.
- ATP + CoA + o-Succinylbenzoate => AMP + Diphosphate + O-Succinylbenzoyl-CoA in the cytosol. o-succinylbenzoate-CoA ligase (EC 6.2.1.26), encoded by 1005561.3.2989.peg.
- H+ + O-Succinylbenzoyl-CoA => 1,4-Dihydroxy-2-naphthoyl-CoA + H2O in the cytosol. 1,4-dihydroxy-2-naphthoyl-CoA synthase, encoded by EC5412_RS10920.
- 1,4-Dihydroxy-2-naphthoyl-CoA + H2O => CoA + 1,4-Dihydroxy-2-naphthoate + H+ in the cytosol. 1,4-dihydroxy-2-naphthoyl-CoA hydrolase, encoded by 1005561.3.2203.peg.
- O-Succinylbenzoyl-CoA => CoA + 1,4-Dihydroxy-2-naphthoate in the cytosol. naphthoate synthase (EC 4.1.3.36), encoded by 1005561.3.2991.peg.
- chorismate <=> Isochorismate in the cytosol. isochorismate synthase (EC 5.4.99.6), encoded by 1005561.3.698.peg or 1005561.3.2994.peg.
- 2-Oxoglutarate + H+ + Isochorismate => 2-Succinyl-5-enolpyruvyl-6-hydroxy-3-cyclohexene-1-carboxylate + CO2 in the cytosol. 2-succinyl-5-enolpyruvyl-6-hydroxy-3-cyclohexene-1-carboxylic-acid synthase (EC 2.2.1.9), encoded by 1005561.3.2993.peg.
- 2-Succinyl-5-enolpyruvyl-6-hydroxy-3-cyclohexene-1-carboxylate => 2-Succinyl-6-hydroxy-2,4-cyclohexadiene-1-carboxylate + Pyruvate in the cytosol. 2-succinyl-6-hydroxy-2,4-cyclohexadiene-1-carboxylate synthase (EC 4.2.99.20), encoded by 1005561.3.2992.peg.